Gut microbiome atlas model msp_0129: Valine, leucine and isoleucine degradation
Organism: [Clostridium] sp. CAG:58 (metagenomic species pangenome msp_0129)
5 reactions.
The model file names no subsystems; reactions are grouped by the subsystem or pathway that their identifiers have in BiGG, VMH, KEGG or MetaCyc, so a group may be only a fragment of its pathway.

- 2-Oxoglutarate + L-Leucine <=> L-Glutamate + 4MOP in the cytosol. L-Leucine:2-oxoglutarate aminotransferase (EC 2.6.1.42, 2.6.1.6, 2.6.1.67), no gene assigned.
- 2-Oxoglutarate + L-Valine <=> L-Glutamate + 3-Methyl-2-oxobutanoate in the cytosol. L-Valine:2-oxoglutarate aminotransferase (EC 2.6.1.42, 2.6.1.6), no gene assigned.
- 2-Oxoglutarate + L-Isoleucine <=> L-Glutamate + 3MOP in the cytosol. L-Isoleucine:2-oxoglutarate aminotransferase (EC 2.6.1.42), no gene assigned.
- ATP + Propionyl-CoA + H2CO3 => ADP + Phosphate + H+ + D-methylmalonyl-CoA in the cytosol. Propanoyl-CoA:carbon-dioxide ligase (ADP-forming) (EC 6.4.1.3), no gene assigned.
- ATP + H2CO3 + Dimethylacryloyl-CoA <=> ADP + Phosphate + H+ + 3-Methylglutaconyl-CoA in the cytosol. 3-Methylcrotonoyl-CoA:carbon-dioxide ligase (ADP-forming) (EC 6.4.1.4), no gene assigned.